One subsystem of AGORA 1.03 Listeria monocytogenes Finland 1988, a genome-scale metabolic model of Listeria monocytogenes Finland 1988: 9 reactions and 12 genes.

1. 3,4-Dihydroxy-2-butanone-4-phosphate synthase, EC 4.1.99.12
   D-ribulose 5-phosphate(2-) → 3,4-dihydroxy-2-butanone 4-phosphate + Formate + proton  (cytosol)
   Genes: 393127.9.peg.910

2. Ferroxidase, EC 1.16.3.1
   4 Fe2+ + 4 proton + O2 → 4 Fe3+ + 2 Water  (cytosol)
   Genes: 393127.9.peg.954

3. GTP cyclohydrolase II
   GTP + 3 Water → 2,5-Diamino-6-hydroxy-4-(5-phosphoribosylamino)-pyrimidine + Formate + 2 proton + Diphosphate  (cytosol)
   Genes: 393127.9.peg.910

4. GTP diphosphokinase, EC 2.7.6.5
   ATP + GTP → AMP + Guanosine 3-diphosphate 5-triphosphate + proton  (cytosol)
   Genes: 393127.9.peg.1532 or (393127.9.peg.977 or 393127.9.peg.807 or 393127.9.peg.822)

5. 5-Nucleotidase (dTMP), EC 3.1.3.35, 3.1.3.5, 3.1.3.89
   Water + NMN → hydrogenphosphate + N-Ribosylnicotinamide  (cytosol)
   Genes: 393127.9.peg.142

6. Riboflavin Kinase, EC 2.7.1.26
   ATP + Riboflavin → ADP + FMN + proton  (cytosol)
   Genes: (393127.9.peg.733 or 393127.9.peg.1335) and (393127.9.peg.733 or 393127.9.peg.1335)

7. FMN Adenylyltransferase, EC 2.7.7.2
   ATP + FMN + proton → Flavin adenine dinucleotide oxidized + Diphosphate  (cytosol)
   Genes: (393127.9.peg.733 or 393127.9.peg.1335) and (393127.9.peg.733 or 393127.9.peg.1335)

8. FMN reductase, EC 1.5.1.-, 1.5.1.36, 1.5.1.39
   FMN + proton + Nicotinamide adenine dinucleotide - reduced → Reduced FMN + Nicotinamide adenine dinucleotide  (cytosol)
   Genes: 393127.9.peg.2315

9. FMN reductase, EC 1.5.1.-, 1.5.1.38, 1.5.1.39
   FMN + proton + Nicotinamide adenine dinucleotide phosphate - reduced → Reduced FMN + Nicotinamide adenine dinucleotide phosphate  (cytosol)
   Genes: 393127.9.peg.2315 or (393127.9.peg.948 or 393127.9.peg.2134)

Subsystem: Vitamin B2 metabolism